Cytophaga_hutchinsonii_ATCC_33406_SEED_model (yw595/SEED): Pyruvate metabolism II: acetyl-CoA, acetogenesis from pyruvate
Organism: Cytophaga hutchinsonii ATCC 33406
3 reactions and 5 genes.

1. acetyl-CoA:enzyme N6-(dihydrolipoyl)lysine S-acetyltransferase (rxn01871), EC 2.3.1.12
   Acetyl-CoA + Dihydrolipoamide <=> CoA + S-Acetyldihydrolipoamide  (cytosol)
   Genes: peg.1670

2. 2-(alpha-Hydroxyethyl)thiamine diphosphate:lipoamide (rxn02342), EC 1.2.4.1
   Lipoamide + 2-Hydroxyethyl-ThPP <=> TPP + S-Acetyldihydrolipoamide  (cytosol)
   Genes: (peg.1906) or (peg.2573 and peg.3544)

3. pyruvate:thiamin diphosphate acetaldehydetransferase (rxn00011), EC 1.2.4.1
   Pyruvate + TPP + H+ => CO2 + 2-Hydroxyethyl-ThPP  (cytosol)
   Genes: (peg.1906) or (peg.2573 and peg.3544) or (peg.3573)

Genes: peg.1906, peg.2573, peg.3544, peg.3573, peg.1670